Path2Models BMID000000142397: Glycerophospholipid metabolism
Organism: Listeria monocytogenes SLCC7179
19 reactions and 17 genes.
The model assigns no subsystems; reactions are grouped by the KEGG pathway of their KEGG reaction, so a group may be only a fragment of its pathway. Arrows are two-way because the pipeline did not curate directions.

1. sn-Glycero-3-phosphoethanolamine glycerophosphohydrolase, EC 3.1.4.2, 3.1.4.46
   H2O + sn-glycero-3-phosphoethanolamine zwitterion ⇌ H(+) + ethanolamine + sn-glycerol 3-phosphate(2-)  (intracellular)
   Genes: LMOSLCC7179_0592 or LMOSLCC7179_1262
   KEGG R01470

2. ethanolamine ammonia-lyase (acetaldehyde-forming), EC 4.3.1.7
   NH4(+) + acetaldehyde ⇌ ethanolamine  (intracellular)
   Genes: LMOSLCC7179_1142 or LMOSLCC7179_1143 or LMOSLCC7179_1144
   KEGG R00749

3. acyl-CoA:sn-glycerol-3-phosphate 1-O-acyltransferase, EC 2.3.1.15
   CoA + 1-acyl-sn-glycerol 3-phosphate ⇌ acyl-CoA + sn-glycerol 3-phosphate(2-)  (intracellular)
   Genes: LMOSLCC7179_1254 or LMOSLCC7179_1782
   KEGG R00851

4. acyl-CoA:1-acyl-sn-glycerol-3-phosphate 2-O-acyltransferase, EC 2.3.1.51
   a 1,2-diacylglycerol-3-phosphate + CoA ⇌ 1-acyl-sn-glycerol 3-phosphate + acyl-CoA  (intracellular)
   Genes: LMOSLCC7179_1621
   KEGG R02241

5. Phosphatidylglycerol cholinephosphohydrolase, EC 3.1.4.3
   H2O + sn-glycerol 3-phosphate(2-) ⇌ H(+) + 1,2-diacyl-sn-glycerol + sn-glycerol 3-phosphate(2-)  (intracellular)
   Genes: LMOSLCC7179_0199
   KEGG R02027

6. ATP:1,2-diacylglycerol 3-phosphotransferase, EC 2.7.1.107
   H(+) + a 1,2-diacylglycerol-3-phosphate + ADP ⇌ ATP + 1,2-diacyl-sn-glycerol  (intracellular)
   Genes: LMOSLCC7179_1436
   KEGG R02240

7. Phosphatidylcholine cholinephosphohydrolase, EC 3.1.4.3
   H(+) + choline phosphate + 1,2-diacyl-sn-glycerol ⇌ a 1,2-diacyl-sn-glycero-3-phosphocholine + H2O  (intracellular)
   Genes: LMOSLCC7179_0199
   KEGG R01312

8. Phosphatidylethanolamine ethanolaminephosphohydrolase, EC 3.1.4.3
   H2O + sn-glycero-3-phosphoethanolamine zwitterion ⇌ phosphoethanolamine + 1,2-diacyl-sn-glycerol  (intracellular)
   Genes: LMOSLCC7179_0199
   KEGG R02052

9. 1,2-diacyl-sn-glycerol 3-phosphate phosphohydrolase, EC 3.1.3.4, 3.1.3.81
   1,2-diacyl-sn-glycerol + phosphate ⇌ a 1,2-diacylglycerol-3-phosphate + H2O  (intracellular)
   Genes: LMOSLCC7179_1436
   KEGG R02239

10. CTP:phosphatidate cytidyltransferase, EC 2.7.7.41
   H(+) + diphosphate(3-) + a CDP-diacylglycerol ⇌ H(+) + a 1,2-diacylglycerol-3-phosphate + CTP(3-)  (intracellular)
   Genes: LMOSLCC7179_1286
   KEGG R01799

11. CTP:1,2-diacyl-sn-glycerol 3-phosphotransferase, EC 2.7.1.174
   H(+) + a 1,2-diacylglycerol-3-phosphate + CDP ⇌ 1,2-diacyl-sn-glycerol + CTP(3-)  (intracellular)
   Genes: LMOSLCC7179_1436
   KEGG R09944

12. CTP:sn-glycerol-3-phosphate cytidylyltransferase, EC 2.7.7.39
   H(+) + diphosphate(3-) + CDP-glycerol(2-) ⇌ H(+) + CTP(3-) + sn-glycerol 3-phosphate(2-)  (intracellular)
   Genes: LMOSLCC7179_1070
   KEGG R00856

13. sn-Glycerol-3-phosphate:NAD+ 2-oxidoreductase, EC 1.1.1.261, 1.1.1.8, 1.1.1.94
   H(+) + NADH(2-) + glycerone phosphate ⇌ sn-glycerol 3-phosphate(2-) + NAD(+)  (intracellular)
   Genes: LMOSLCC7179_1909
   KEGG R00842

14. sn-Glycerol-3-phosphate:NADP+ 2-oxidoreductase, EC 1.1.1.261, 1.1.1.94
   H(+) + NADPH + glycerone phosphate ⇌ NADP(+) + sn-glycerol 3-phosphate(2-)  (intracellular)
   Genes: LMOSLCC7179_1909
   KEGG R00844

15. sn-Glycerol-3-phosphate:(acceptor) 2-oxidoreductase, EC 1.1.5.3, 1.1.99.5
   H(+) + sn-glycerol 3-phosphate(2-) + FAD ⇌ H(+) + FADH2 + glycerone phosphate  (intracellular)
   Genes: LMOSLCC7179_1263
   KEGG R00848

16. sn-Glycero-3-phosphocholine glycerophosphohydrolase, EC 3.1.4.2, 3.1.4.46
   H2O + L-alpha-glycerophosphocholine ⇌ H(+) + sn-glycerol 3-phosphate(2-) + choline  (intracellular)
   Genes: LMOSLCC7179_0592 or LMOSLCC7179_1262
   KEGG R01030

17. CDP-diacylglycerol:sn-glycerol-3-phosphate 3-phosphatidyltransferase, EC 2.7.8.5
   H(+) + CMP + 3-(3-sn-phosphatidyl)-sn-glycerol 1-phosphate ⇌ a CDP-diacylglycerol + sn-glycerol 3-phosphate(2-)  (intracellular)
   Genes: LMOSLCC7179_1368
   KEGG R01801

18. CDP-diacylglycerol:phosphatidylglycerol 3-phosphatidyltransferase, EC 2.7.8.-, 2.7.8.5
   H(+) + CMP + a cardiolipin ⇌ a CDP-diacylglycerol + sn-glycerol 3-phosphate(2-)  (intracellular)
   Genes: LMOSLCC7179_0008 or LMOSLCC7179_2414
   KEGG R02030

19. R07390, EC 2.7.8.-
   alditol + a cardiolipin ⇌ 2 sn-glycerol 3-phosphate(2-)  (intracellular)
   Genes: LMOSLCC7179_0008 or LMOSLCC7179_2414
   KEGG R07390